One subsystem of AGORA2 Lactobacillus paracasei BD II, a genome-scale metabolic model of Lactobacillus paracasei BD II, version 2.01: 169 reactions and 185 genes (part 1 of 2).
Reactions are grouped by the subsystem they have in other AGORA2 strains.

- 4-Aminobenzoate [extracellular] + H+ [extracellular] -> 4-Aminobenzoate [cytoplasm] + H+ [cytoplasm]. 4-aminobenzoic acid transport via proton symport, no gene assigned.
- 4-Aminobutanoate [extracellular] + H+ [extracellular] <-> 4-Aminobutanoate [cytoplasm] + H+ [cytoplasm]. Transport of 4-Aminobutyrate  via Proton Symport, Reversible, no gene assigned.
- Acetaldehyde [extracellular] <-> Acetaldehyde [cytoplasm]. Acetaldehyde Reversible Transport, no gene assigned.
- N-acetyl-D-glucosamine [extracellular] + Phosphoenolpyruvate [cytoplasm] -> N-acetyl-D-glucosamine 6-phosphate(2-) [cytoplasm] + Pyruvate [cytoplasm]. N-Acetyl-D-glucosamine transport via PEP:Pyr PTS (EC 2.7.1.69), encoded by unknown genes and LCBD_RS09615 and unknown gene.
- Acetate [extracellular] <-> Acetate [cytoplasm]. acetate transporter, no gene assigned.
- Adenosylcobalamin [extracellular] + ATP [cytoplasm] + H2O [cytoplasm] -> Adenosylcobalamin [cytoplasm] + ADP [cytoplasm] + H+ [cytoplasm] + phosphate [cytoplasm]. Adenosylcobalamin transport via ABC system, encoded by 998820.3.2439_58.peg.
- L-alanyl-L-aspartate [extracellular] + ATP [cytoplasm] + H2O [cytoplasm] -> ADP [cytoplasm] + L-alanyl-L-aspartate [cytoplasm] + H+ [cytoplasm] + phosphate [cytoplasm]. L-alanyl-L-aspartate transport via ABC system, encoded by LCBD_RS10225 or LCBD_RS10885 or LCBD_RS08870 or LCBD_RS08860 or LCBD_RS10240 or LCBD_RS10895 or LCBD_RS10230 or LCBD_RS08875 or LCBD_RS10890 or LCBD_RS10250 or LCBD_RS14625 or LCBD_RS01510 or LCBD_RS00830 or LCBD_RS10905 or LCBD_RS06945 or LCBD_RS10415 or LCBD_RS08855.
- L-alanyl-L-glutamine [extracellular] + ATP [cytoplasm] + H2O [cytoplasm] -> ADP [cytoplasm] + L-alanyl-L-glutamine [cytoplasm] + H+ [cytoplasm] + phosphate [cytoplasm]. L-alanyl-L-glutamine transport via ABC system, encoded by LCBD_RS10885 or LCBD_RS08870 or LCBD_RS10225 or LCBD_RS10895 or LCBD_RS10240 or LCBD_RS08860 or LCBD_RS10230 or LCBD_RS10890 or LCBD_RS08875 or LCBD_RS10250 or LCBD_RS00830 or LCBD_RS01510 or LCBD_RS14625 or LCBD_RS10905 or LCBD_RS06945 or LCBD_RS10415 or LCBD_RS08855.
- L-alanyl-L-glutamate [extracellular] + ATP [cytoplasm] + H2O [cytoplasm] -> ADP [cytoplasm] + L-alanyl-L-glutamate [cytoplasm] + H+ [cytoplasm] + phosphate [cytoplasm]. L-alanyl-L-glutamate transport via ABC system, encoded by LCBD_RS10885 or LCBD_RS08870 or LCBD_RS10225 or LCBD_RS10895 or LCBD_RS10240 or LCBD_RS08860 or LCBD_RS10230 or LCBD_RS10890 or LCBD_RS08875 or LCBD_RS10250 or LCBD_RS14625 or LCBD_RS01510 or LCBD_RS00830 or LCBD_RS06945 or LCBD_RS10905 or LCBD_RS10415 or LCBD_RS08855.
- L-alanylglycine [extracellular] + ATP [cytoplasm] + H2O [cytoplasm] -> ADP [cytoplasm] + L-alanylglycine [cytoplasm] + H+ [cytoplasm] + phosphate [cytoplasm]. L-alanylglycine transport via ABC system, encoded by LCBD_RS10225 or LCBD_RS10885 or LCBD_RS08870 or LCBD_RS10240 or LCBD_RS08860 or LCBD_RS10895 or LCBD_RS10230 or LCBD_RS10890 or LCBD_RS08875 or LCBD_RS10415 or LCBD_RS08855 or LCBD_RS10905 or LCBD_RS06945 or LCBD_RS00830 or LCBD_RS01510 or LCBD_RS14625 or LCBD_RS10250.
- L-alanyl-L-histidine [extracellular] + ATP [cytoplasm] + H2O [cytoplasm] -> ADP [cytoplasm] + L-alanyl-L-histidine [cytoplasm] + H+ [cytoplasm] + phosphate [cytoplasm]. L-alanyl-L-histidine transport via ABC system, encoded by LCBD_RS08870 or LCBD_RS10885 or LCBD_RS10225 or LCBD_RS10895 or LCBD_RS10240 or LCBD_RS08860 or LCBD_RS10890 or LCBD_RS08875 or LCBD_RS10230 or LCBD_RS10415 or LCBD_RS08855 or LCBD_RS10905 or LCBD_RS06945 or LCBD_RS00830 or LCBD_RS01510 or LCBD_RS14625 or LCBD_RS10250.
- L-alanyl-L-leucine [extracellular] + ATP [cytoplasm] + H2O [cytoplasm] -> ADP [cytoplasm] + L-alanyl-L-leucine [cytoplasm] + H+ [cytoplasm] + phosphate [cytoplasm]. L-alanyl-L-leucine transport via ABC system, encoded by LCBD_RS10885 or LCBD_RS08870 or LCBD_RS10225 or LCBD_RS10240 or LCBD_RS08860 or LCBD_RS10895 or LCBD_RS10890 or LCBD_RS08875 or LCBD_RS10230 or LCBD_RS10905 or LCBD_RS06945 or LCBD_RS10415 or LCBD_RS08855 or LCBD_RS10250 or LCBD_RS01510 or LCBD_RS00830 or LCBD_RS14625.
- L-alanine [extracellular] <-> L-alanine [cytoplasm]. Transport of Alanine via Pat4, encoded by 998820.3.1149.peg.
- L-alanyl-L-threonine [extracellular] + ATP [cytoplasm] + H2O [cytoplasm] -> ADP [cytoplasm] + L-alanyl-L-threonine [cytoplasm] + H+ [cytoplasm] + phosphate [cytoplasm]. L-alanyl-L-threonine transport via ABC system, encoded by LCBD_RS08870 or LCBD_RS10885 or LCBD_RS10225 or LCBD_RS08860 or LCBD_RS10240 or LCBD_RS10895 or LCBD_RS08875 or LCBD_RS10890 or LCBD_RS10230 or LCBD_RS10250 or LCBD_RS14625 or LCBD_RS01510 or LCBD_RS00830 or LCBD_RS06945 or LCBD_RS10905 or LCBD_RS10415 or LCBD_RS08855.
- L-alanine [extracellular] + H+ [extracellular] -> L-alanine [cytoplasm] + H+ [cytoplasm]. L-alanine transport in via proton symport, no gene assigned.
- Allantoin [extracellular] + H+ [extracellular] <-> Allantoin [cytoplasm] + H+ [cytoplasm]. Allatoin transport in via proton symport, encoded by LCBD_RS11030.
- Arbutin [extracellular] + Phosphoenolpyruvate [cytoplasm] -> Arbutin 6-phosphate [cytoplasm] + Pyruvate [cytoplasm]. arbutin transport via PEP:Pyr PTS, encoded by (LCBD_RS06185 or LCBD_RS11490) and (LCBD_RS11490 or LCBD_RS06185) and unknown gene and (LCBD_RS06185 or LCBD_RS11490) and LCBD_RS09615.
- L-arabinose [extracellular] + ATP [cytoplasm] + H2O [cytoplasm] -> ADP [cytoplasm] + L-arabinose [cytoplasm] + H+ [cytoplasm] + phosphate [cytoplasm]. L-arabinose transport via ABC system (EC 3.6.3.17), encoded by LCBD_RS05590 or LCBD_RS05645.
- L-arginine [extracellular] + ATP [cytoplasm] + H2O [cytoplasm] -> ADP [cytoplasm] + L-arginine [cytoplasm] + H+ [cytoplasm] + phosphate [cytoplasm]. L-arginine transport via ABC system (EC 3.6.3.21), encoded by 998820.3.1525_30.peg or 998820.3.2992_30.peg or 998820.3.3018_30.peg.
- Arsenobetaine [extracellular] + ATP [cytoplasm] + H2O [cytoplasm] -> ADP [cytoplasm] + Arsenobetaine [cytoplasm] + H+ [cytoplasm] + phosphate [cytoplasm]. arsenobetaine transport in via ABC system, encoded by LCBD_RS11295 and unknown gene and LCBD_RS11290.
- L-asparagine [extracellular] + H+ [extracellular] <-> L-asparagine [cytoplasm] + H+ [cytoplasm]. L-asparagine reversible transport via proton symport, no gene assigned.
- ATP [cytoplasm] + Biotin [extracellular] + H2O [cytoplasm] -> ADP [cytoplasm] + Biotin [cytoplasm] + H+ [cytoplasm] + phosphate [cytoplasm]. Biotin transport via ABC system, no gene assigned.
- ATP [cytoplasm] + butanesulfonate [extracellular] + H2O [cytoplasm] -> ADP [cytoplasm] + butanesulfonate [cytoplasm] + H+ [cytoplasm] + phosphate [cytoplasm]. butanesulfonate transport via ABC system, encoded by LCBD_RS12755 and LCBD_RS12760 and unknown gene.
- calcium(2+) [extracellular] + H+ [cytoplasm] -> calcium(2+) [cytoplasm] + H+ [extracellular]. Calcium transport via proton antiport, irreversible, no gene assigned.
- ATP [cytoplasm] + Cadmium [cytoplasm] + H2O [cytoplasm] -> ADP [cytoplasm] + Cadmium [extracellular] + H+ [cytoplasm] + phosphate [cytoplasm]. cadmium transport out via ABC system (EC 3.6.3.3, 3.6.3.46), encoded by LCBD_RS00565 or LCBD_RS14635 or LCBD_RS09540 or LCBD_RS00355.
- Cadmium [cytoplasm] + H+ [extracellular] + potassium [extracellular] <-> Cadmium [extracellular] + H+ [cytoplasm] + potassium [cytoplasm]. cadmium transport out via antiport, reversible, encoded by LCBD_RS13410.
- potassium [extracellular] <-> potassium [cytoplasm]. potassium transport via uniport reversible (facilitated diffusion), no gene assigned.
- H+ [extracellular] + potassium [extracellular] + Zinc [cytoplasm] <-> H+ [cytoplasm] + potassium [cytoplasm] + Zinc [extracellular]. Zinc transport out via antiport, encoded by LCBD_RS13410.
- ATP [cytoplasm] + H2O [cytoplasm] + Zinc [extracellular] -> ADP [cytoplasm] + H+ [cytoplasm] + phosphate [cytoplasm] + Zinc [cytoplasm]. zinc transport via ABC system (EC 3.6.3.5), encoded by LCBD_RS01190 and (LCBD_RS12645 or LCBD_RS12670) and (LCBD_RS01185 or LCBD_RS03440).
- cellobiose [extracellular] + Phosphoenolpyruvate [cytoplasm] -> 6-Phospho-beta-D-glucosyl-(1,4)-D-glucose [cytoplasm] + Pyruvate [cytoplasm]. cellobiose transport via PEPPyr PTS, encoded by ((LCBD_RS02535 or LCBD_RS09705 or LCBD_RS14715 or LCBD_RS10970 or LCBD_RS13815 or LCBD_RS01480) and (LCBD_RS10950 or LCBD_RS14730 or LCBD_RS09715 or LCBD_RS02530 or LCBD_RS13785 or LCBD_RS06055)) or LCBD_RS11795 or LCBD_RS14725 or LCBD_RS13790 or LCBD_RS01485 or LCBD_RS09720 or LCBD_RS02540.
- ATP [cytoplasm] + L-cysteinylglycine [extracellular] + H2O [cytoplasm] -> ADP [cytoplasm] + L-cysteinylglycine [cytoplasm] + H+ [cytoplasm] + phosphate [cytoplasm]. L-cysteinylglycine transport via ABC system, encoded by LCBD_RS08870 or LCBD_RS10885 or LCBD_RS10225 or LCBD_RS10895 or LCBD_RS08860 or LCBD_RS10240 or LCBD_RS10230 or LCBD_RS10890 or LCBD_RS08875 or LCBD_RS00830 or LCBD_RS01510 or LCBD_RS14625 or LCBD_RS10250 or LCBD_RS10415 or LCBD_RS08855 or LCBD_RS10905 or LCBD_RS06945.
- ATP [cytoplasm] + Choline [extracellular] + H2O [cytoplasm] -> ADP [cytoplasm] + Choline [cytoplasm] + H+ [cytoplasm] + phosphate [cytoplasm]. choline transport via ABC system, encoded by LCBD_RS00335 and LCBD_RS00330 and LCBD_RS00320 and LCBD_RS00325.
- ATP [cytoplasm] + Choline sulfate [extracellular] + H2O [cytoplasm] -> ADP [cytoplasm] + Choline sulfate [cytoplasm] + H+ [cytoplasm] + phosphate [cytoplasm]. Choline ABC transport, encoded by LCBD_RS00325 and LCBD_RS00320 and LCBD_RS00330 and LCBD_RS00335.
- Citrate [extracellular] + H+ [extracellular] -> Citrate [cytoplasm] + H+ [cytoplasm]. citrate transport in via proton symport, encoded by WP_003566195.1.
- CO2 [extracellular] <-> CO2 [cytoplasm]. CO2 Transporter via Diffusion, no gene assigned.
- Co2+ [cytoplasm] <-> Co2+ [extracellular]. cobalt transport in/out via permease (no H+), encoded by LCBD_RS03920 or LCBD_RS10390 or LCBD_RS00175 or LCBD_RS05010.
- ATP [cytoplasm] + L-Carnitine [extracellular] + H2O [cytoplasm] -> ADP [cytoplasm] + L-Carnitine [cytoplasm] + H+ [cytoplasm] + phosphate [cytoplasm]. L-carnitine transport via ABC system, encoded by LCBD_RS00325 and LCBD_RS00320 and LCBD_RS00330 and LCBD_RS00335.
- cytosine [extracellular] + H+ [extracellular] -> cytosine [cytoplasm] + H+ [cytoplasm]. cytosine transport in via proton symport, encoded by (WP_012491828.1 and unknown gene) or LCBD_RS11030.
- ATP [cytoplasm] + crotonobetaine [extracellular] + H2O [cytoplasm] -> ADP [cytoplasm] + crotonobetaine [cytoplasm] + H+ [cytoplasm] + phosphate [cytoplasm]. Crotono-betaine ABC transport, encoded by LCBD_RS11295 and unknown gene and LCBD_RS11290.
- L-cysteine [extracellular] + H+ [extracellular] <-> L-cysteine [cytoplasm] + H+ [cytoplasm]. L-cysteine reversible transport via proton symport, no gene assigned.
- D-alanine [extracellular] + H+ [extracellular] <-> D-alanine [cytoplasm] + H+ [cytoplasm]. D-Alanine Transport via Proton Symport, encoded by LCBD_RS05840 or (LCBD_RS05840 and unknown gene).
- ATP [cytoplasm] + Dextrin [extracellular] + H2O [cytoplasm] -> ADP [cytoplasm] + Dextrin [cytoplasm] + H+ [cytoplasm] + phosphate [cytoplasm]. Dextrin uptake via ABC transporter, no gene assigned.
- ATP [cytoplasm] + Gemcitabine [extracellular] + H2O [cytoplasm] -> ADP [cytoplasm] + Gemcitabine [cytoplasm] + H+ [cytoplasm] + phosphate [cytoplasm]. Gemcitabine (2,2-difluorodeoxycytidine) Purine nucleoside ABC transporter, no gene assigned.
- 2,2-Difluorodeoxyuridine [cytoplasm] -> 2,2-Difluorodeoxyuridine [extracellular]. 2,2-Difluorodeoxyuridine export, no gene assigned.
- ATP [cytoplasm] + 2-deoxy-D-ribose [extracellular] + H2O [cytoplasm] -> ADP [cytoplasm] + 2-deoxy-D-ribose [cytoplasm] + H+ [cytoplasm] + phosphate [cytoplasm]. Deoxyribose transport via ABC system, encoded by LCBD_RS01580 and LCBD_RS01590 and LCBD_RS01585 and LCBD_RS01595.
- H+ [extracellular] + D-serine [extracellular] <-> H+ [cytoplasm] + D-serine [cytoplasm]. d_Serine transport via proton symport, encoded by LCBD_RS05840.
- H+ [extracellular] + D-lactate [extracellular] <-> H+ [cytoplasm] + D-lactate [cytoplasm]. D-Lactate Transport via Proton Symport, no gene assigned.
- ATP [cytoplasm] + ethanesulfonate [extracellular] + H2O [cytoplasm] -> ADP [cytoplasm] + ethanesulfonate [cytoplasm] + H+ [cytoplasm] + phosphate [cytoplasm]. ethanesulfonate transport via ABC system, encoded by unknown gene and LCBD_RS12760 and LCBD_RS12755.
- Ethanol [extracellular] + H+ [extracellular] <-> Ethanol [cytoplasm] + H+ [cytoplasm]. ethanol reversible transport via proton symport, no gene assigned.
- ATP [cytoplasm] + Fe2+ [extracellular] + H2O [cytoplasm] -> ADP [cytoplasm] + Fe2+ [cytoplasm] + H+ [cytoplasm] + phosphate [cytoplasm]. iron (II) transport via ABC system, encoded by LCBD_RS09915 or WP_012491711.1.
- ATP [cytoplasm] + Fe3+ [extracellular] + H2O [cytoplasm] -> ADP [cytoplasm] + Fe3+ [cytoplasm] + H+ [cytoplasm] + phosphate [cytoplasm]. iron (III) transport via ABC system (EC 3.6.3.30), no gene assigned.
- Formate [extracellular] <-> Formate [cytoplasm]. formate transport via diffusion, no gene assigned.
- D-Fructose [extracellular] + Phosphoenolpyruvate [cytoplasm] -> D-Fructose 1-phosphate [cytoplasm] + Pyruvate [cytoplasm]. D-fructose transport via PEP:Pyr PTS, encoded by unknown gene and (LCBD_RS02000 or LCBD_RS07610 or LCBD_RS01975) and LCBD_RS09615 and (LCBD_RS02000 or LCBD_RS07610) and (LCBD_RS07610 or LCBD_RS01975 or LCBD_RS02000).
- D-Fructose [extracellular] <-> D-Fructose [cytoplasm]. Transport of D-Fructose via Uniport, no gene assigned.
- galactitol [extracellular] + Phosphoenolpyruvate [cytoplasm] -> Galactitol 1-phosphate [cytoplasm] + Pyruvate [cytoplasm]. Galactitol transport via PEP:Pyr PTS, encoded by LCBD_RS09615 and unknown gene and LCBD_RS13835 and LCBD_RS13845 and unknown gene.
- D-Glucosamine [extracellular] + Phosphoenolpyruvate [cytoplasm] -> D-Glucosamine 6-phosphate [cytoplasm] + Pyruvate [cytoplasm]. D-glucosamine transport via PEP:Pyr PTS, encoded by LCBD_RS09615 and unknown gene.
- ATP [cytoplasm] + gamma-butyrobetaine [extracellular] + H2O [cytoplasm] -> ADP [cytoplasm] + gamma-butyrobetaine [cytoplasm] + H+ [cytoplasm] + phosphate [cytoplasm]. gbbtn[c] ABC transport, encoded by unknown gene and LCBD_RS11295 and LCBD_RS11290.
- D-gluconate [extracellular] + H+ [extracellular] <-> D-gluconate [cytoplasm] + H+ [cytoplasm]. D-gluconate transport via proton symport, reversible, encoded by LCBD_RS01130.
- ATP [cytoplasm] + D-glucose [extracellular] + H2O [cytoplasm] -> ADP [cytoplasm] + D-glucose [cytoplasm] + H+ [cytoplasm] + phosphate [cytoplasm]. D-glucose transport via ABC system (EC 3.6.3.17), encoded by LCBD_RS05645 or LCBD_RS05590.
- D-glucose [extracellular] + Phosphoenolpyruvate [cytoplasm] -> D-Glucose 6-phosphate [cytoplasm] + Pyruvate [cytoplasm]. D-glucose transport via PEP:Pyr PTS, encoded by unknown genes and LCBD_RS09615 and unknown genes or (LCBD_RS14000 and LCBD_RS14000).
- ATP [cytoplasm] + L-glutamine [extracellular] + H2O [cytoplasm] -> ADP [cytoplasm] + L-glutamine [cytoplasm] + H+ [cytoplasm] + phosphate [cytoplasm]. L-glutamine transport via ABC system (EC 3.6.3.21), encoded by 998820.3.3030_24.peg.
- L-glutamate [extracellular] + H+ [extracellular] <-> L-glutamate [cytoplasm] + H+ [cytoplasm]. L-glutamate transport via proton symport, reversible, no gene assigned.
- ATP [cytoplasm] + Glycyl-L-asparagine [extracellular] + H2O [cytoplasm] -> ADP [cytoplasm] + Glycyl-L-asparagine [cytoplasm] + H+ [cytoplasm] + phosphate [cytoplasm]. Glycyl-L-asparagine transport via ABC system, encoded by LCBD_RS10225 or LCBD_RS10885 or LCBD_RS08870 or LCBD_RS10240 or LCBD_RS08860 or LCBD_RS10895 or LCBD_RS08875 or LCBD_RS10890 or LCBD_RS10230 or LCBD_RS10250 or LCBD_RS14625 or LCBD_RS00830 or LCBD_RS01510 or LCBD_RS10905 or LCBD_RS06945 or LCBD_RS08855 or LCBD_RS10415.
- ATP [cytoplasm] + Glycyl-L-aspartate [extracellular] + H2O [cytoplasm] -> ADP [cytoplasm] + Glycyl-L-aspartate [cytoplasm] + H+ [cytoplasm] + phosphate [cytoplasm]. Glycyl-L-aspartate transport via ABC system, encoded by LCBD_RS08870 or LCBD_RS10885 or LCBD_RS10225 or LCBD_RS10895 or LCBD_RS10240 or LCBD_RS08860 or LCBD_RS10230 or LCBD_RS08875 or LCBD_RS10890 or LCBD_RS10415 or LCBD_RS08855 or LCBD_RS06945 or LCBD_RS10905 or LCBD_RS14625 or LCBD_RS01510 or LCBD_RS00830 or LCBD_RS10250.
- ATP [cytoplasm] + glycine betaine [extracellular] + H2O [cytoplasm] -> ADP [cytoplasm] + glycine betaine [cytoplasm] + H+ [cytoplasm] + phosphate [cytoplasm]. Glycine betaine transport via ABC system, encoded by (LCBD_RS11290 and LCBD_RS11295 and unknown gene) or LCBD_RS13605 or LCBD_RS13610 or LCBD_RS11295.
- ATP [cytoplasm] + Glycerol 3-phosphate [extracellular] + H2O [cytoplasm] -> ADP [cytoplasm] + Glycerol 3-phosphate [cytoplasm] + H+ [cytoplasm] + phosphate [cytoplasm]. sn-Glycerol 3-phosphate transport via ABC system (EC 3.6.3.20), encoded by LCBD_RS14455 or LCBD_RS01395 or LCBD_RS14830 or LCBD_RS14440 or LCBD_RS05630 or LCBD_RS14445 or LCBD_RS14450.
- ATP [cytoplasm] + Gly-Cys [extracellular] + H2O [cytoplasm] -> ADP [cytoplasm] + Gly-Cys [cytoplasm] + H+ [cytoplasm] + phosphate [cytoplasm]. Gly-Cys ABC transporter, encoded by LCBD_RS08870 or LCBD_RS10885 or LCBD_RS10225 or LCBD_RS10240 or LCBD_RS08860 or LCBD_RS10895 or LCBD_RS10230 or LCBD_RS08875 or LCBD_RS10890 or LCBD_RS10250 or LCBD_RS14625 or LCBD_RS00830 or LCBD_RS01510 or LCBD_RS06945 or LCBD_RS10905 or LCBD_RS10415 or LCBD_RS08855.
- Glycerol [cytoplasm] <-> Glycerol [extracellular]. Glycerol Transport via Channel, encoded by LCBD_RS03515 or WP_003643656.1 or LCBD_RS04215 or LCBD_RS15365.
- ATP [cytoplasm] + Glycyl-L-glutamine [extracellular] + H2O [cytoplasm] -> ADP [cytoplasm] + Glycyl-L-glutamine [cytoplasm] + H+ [cytoplasm] + phosphate [cytoplasm]. Glycyl-L-glutamine transport via ABC system, encoded by LCBD_RS10225 or LCBD_RS10885 or LCBD_RS08870 or LCBD_RS10895 or LCBD_RS08860 or LCBD_RS10240 or LCBD_RS10890 or LCBD_RS08875 or LCBD_RS10230 or LCBD_RS10905 or LCBD_RS06945 or LCBD_RS10415 or LCBD_RS08855 or LCBD_RS10250 or LCBD_RS01510 or LCBD_RS00830 or LCBD_RS14625.
- ATP [cytoplasm] + Glycyl-L-glutamate [extracellular] + H2O [cytoplasm] -> ADP [cytoplasm] + Glycyl-L-glutamate [cytoplasm] + H+ [cytoplasm] + phosphate [cytoplasm]. Glycyl-L-glutamate transport via ABC system, encoded by LCBD_RS10225 or LCBD_RS10885 or LCBD_RS08870 or LCBD_RS10895 or LCBD_RS10240 or LCBD_RS08860 or LCBD_RS10230 or LCBD_RS08875 or LCBD_RS10890 or LCBD_RS14625 or LCBD_RS01510 or LCBD_RS00830 or LCBD_RS10250 or LCBD_RS10415 or LCBD_RS08855 or LCBD_RS06945 or LCBD_RS10905.
- Glycylleucine [extracellular] + H+ [extracellular] -> Glycylleucine [cytoplasm] + H+ [cytoplasm]. Transport of Glycylleucine by the Apical Pept1 Amino Acid Transporters, encoded by LCBD_RS10885 or LCBD_RS08870 or LCBD_RS10225 or LCBD_RS10240 or LCBD_RS08860 or LCBD_RS10895 or LCBD_RS10230 or LCBD_RS10890 or LCBD_RS08875 or LCBD_RS10415 or LCBD_RS08855 or LCBD_RS06945 or LCBD_RS10905 or LCBD_RS00830 or LCBD_RS01510 or LCBD_RS14625 or LCBD_RS10250.
- ATP [cytoplasm] + Glycyl-L-methionine [extracellular] + H2O [cytoplasm] -> ADP [cytoplasm] + Glycyl-L-methionine [cytoplasm] + H+ [cytoplasm] + phosphate [cytoplasm]. Glycyl-L-methionine transport via ABC system, encoded by LCBD_RS10885 or LCBD_RS08870 or LCBD_RS10225 or LCBD_RS10895 or LCBD_RS10240 or LCBD_RS08860 or LCBD_RS08875 or LCBD_RS10890 or LCBD_RS10230 or LCBD_RS10415 or LCBD_RS08855 or LCBD_RS10905 or LCBD_RS06945 or LCBD_RS14625 or LCBD_RS00830 or LCBD_RS01510 or LCBD_RS10250.
- ATP [cytoplasm] + Glycylphenylalanine [extracellular] + H2O [cytoplasm] -> ADP [cytoplasm] + Glycylphenylalanine [cytoplasm] + H+ [cytoplasm] + phosphate [cytoplasm]. Glycyl-L-phenylalanine transport via ABC system, encoded by LCBD_RS10885 or LCBD_RS08870 or LCBD_RS10225 or LCBD_RS10240 or LCBD_RS08860 or LCBD_RS10895 or LCBD_RS08875 or LCBD_RS10890 or LCBD_RS10230 or LCBD_RS10250 or LCBD_RS00830 or LCBD_RS01510 or LCBD_RS14625 or LCBD_RS06945 or LCBD_RS10905 or LCBD_RS10415 or LCBD_RS08855.
- ATP [cytoplasm] + Glycylproline [extracellular] + H2O [cytoplasm] -> ADP [cytoplasm] + Glycylproline [cytoplasm] + H+ [cytoplasm] + phosphate [cytoplasm]. Glycyl-L-proline transport via ABC system, encoded by LCBD_RS10225 or LCBD_RS10885 or LCBD_RS08870 or LCBD_RS08860 or LCBD_RS10240 or LCBD_RS10895 or LCBD_RS10890 or LCBD_RS08875 or LCBD_RS10230 or LCBD_RS14625 or LCBD_RS01510 or LCBD_RS00830 or LCBD_RS10250 or LCBD_RS10415 or LCBD_RS08855 or LCBD_RS06945 or LCBD_RS10905.
- ATP [cytoplasm] + Glycyl-L-tyrosine [extracellular] + H2O [cytoplasm] -> ADP [cytoplasm] + Glycyl-L-tyrosine [cytoplasm] + H+ [cytoplasm] + phosphate [cytoplasm]. Glycyl-L-tyrosine transport via ABC system, encoded by LCBD_RS10225 or LCBD_RS10885 or LCBD_RS08870 or LCBD_RS10240 or LCBD_RS08860 or LCBD_RS10895 or LCBD_RS08875 or LCBD_RS10890 or LCBD_RS10230 or LCBD_RS10250 or LCBD_RS00830 or LCBD_RS01510 or LCBD_RS14625 or LCBD_RS10905 or LCBD_RS06945 or LCBD_RS10415 or LCBD_RS08855.

Subsystem: Transport, extracellular